GCA_042849935.1 (dienerlab/2026_strain_course): L-aspartate degradation II (aerobic)
Organism: an organism or community that the file does not name
4 reactions and 5 genes.

reaction | equation | compartment | EC | gene rule | PMID
L-Glutamate:ammonia ligase (ADP-forming) | ATP + L-Glutamate + NH3 => Phosphate + H+ + ADP + L-Glutamine | cytosol | 6.3.1.2 | BAABZL010000001_1_1614 or BAABZL010000001_1_2944 or BAABZL010000001_1_627 | -
L-Aspartate ammonia-lyase | L-Aspartate => NH3 + Fumarate | cytosol | 4.3.1.1 | BAABZL010000001_1_4281 or BAABZL010000001_1_5784 | -
glutamine synthetase, putative | ATP + NH3 + Undecaprenyl-diphospho-N-acetylmuramoyl-(N-acetylglucosamine)-L-alanyl-D-glutamyl-L-lysyl-D-alanyl-D-alanine => Phosphate + H+ + ADP + Undecaprenyl-diphospho-N-acetylmuramoyl-(N-acetylglucosamine)-L-alanyl-D-glutaminyl-L-lysyl-D-alanyl-D-alanine | cytosol | 6.3.1.2 | BAABZL010000001_1_1614 or BAABZL010000001_1_2944 or BAABZL010000001_1_627 | -
glutamine synthetase, putative | ATP + NH3 + Undecaprenyl-diphospho-N-acetylmuramoyl--N-acetylglucosamine-L-ala-D-glu-meso-2-6-diaminopimeloyl-D-ala-D-ala => Phosphate + H+ + ADP + Undecaprenyl-diphospho-N-acetylmuramoyl-(N-acetylglucosamine)-L-alanyl-D-glutaminyl-meso-2,6-diaminopimeloyl-D-alanyl-D-alanine | cytosol | 6.3.1.2 | BAABZL010000001_1_1614 or BAABZL010000001_1_2944 or BAABZL010000001_1_627 | -

Genes: BAABZL010000001_1_1614, BAABZL010000001_1_2944, BAABZL010000001_1_627, BAABZL010000001_1_4281, BAABZL010000001_1_5784